Betaproteobacteria_bacterium (AuReMe/HoloInteract): (S)-lactate fermentation to propanoate, acetate and hydrogen
Organism: Betaproteobacteria bacterium
6 reactions and 12 genes.

- ATP + acetate <-> ADP + acetyl phosphate in the cytosol. acetate/propionate family kinase, encoded by (IPN24_20055) or (IPN24_10505).
- phosphate + acetyl-CoA <-> acetyl phosphate + CoA in the cytosol. bifunctional enoyl-CoA hydratase/phosphate acetyltransferase, encoded by (IPN24_17110) or (IPN24_07885) or (IPN24_10500).
- (S)-malate <-> fumarate + H2O in the cytosol. fumarate hydratase, encoded by IPN24_20465.
- a menaquinol + fumarate <-> a menaquinone + succinate in the cytosol. succinate dehydrogenase flavoprotein subunit, encoded by (IPN24_20480) or (IPN24_01875) or (IPN24_20475) or (IPN24_20470).
- (S)-malate + NAD+ <-> oxaloacetate + NADH + H+ in the cytosol. malate dehydrogenase, encoded by IPN24_01855.
- (R)-methylmalonyl-CoA <-> succinyl-CoA in the cytosol. methylmalonyl-CoA mutase, encoded by IPN24_12970.